EMBL GEMs Clostridium celatum DSM 1785: Aromatic Compound degradation
Organism: Clostridium celatum DSM 1785
3 reactions.
The model file names no subsystems; reactions are grouped by the subsystem or pathway that their identifiers have in BiGG, VMH, KEGG or MetaCyc, so a group may be only a fragment of its pathway.

1. Benzoate CoA ligase (BCOALIG), EC 6.2.1.25
   ATP + CoA + 4 H+ + Benzoate -> AMP + Diphosphate + Benzoyl-CoA  (cytosol)

2. Benzoylsuccinyl-CoA thiolase (BSCT)
   CoA + 4 H+ + O-Succinylbenzoyl-CoA <-> Succinyl-CoA + Benzoyl-CoA  (cytosol)

3. Succinyl:benzoate CoA transferase (SUCBZT1)
   4 H+ + Succinyl-CoA + Benzoate <-> Succinate + Benzoyl-CoA  (cytosol)